One subsystem of AGORA2 Escherichia coli O104 H4 str LB226692, a genome-scale metabolic model of Escherichia coli O104 H4 str LB226692, version 2.01: 3 reactions and 6 genes.

1. Superoxide Dismutase, EC 1.15.1.1
   2 H+ + 2 superoxide -> Hydrogen peroxide + O2  (cytosol)
   Genes: Escherichia_coli_O104_H4_str_LB226692__.RAST.CDS.1234 or Escherichia_coli_O104_H4_str_LB226692__.RAST.CDS.3930 or Escherichia_coli_O104_H4_str_LB226692__.RAST.CDS.3941
   KEGG R00275; MetaNetX MNXR104498

2. hydrogen peroxide reductase (thioredoxin), EC 1.11.1.7
   Hydrogen peroxide + Reduced thioredoxin -> 2 H2O + Oxidized thioredoxin  (cytosol)
   Genes: Escherichia_coli_O104_H4_str_LB226692__.RAST.CDS.1370
   MetaNetX MNXR84323

3. Hydrogen-Peroxide:Hydrogen-Peroxide Oxidoreductase Ec:1.11.1.6
   2 Hydrogen peroxide -> 2 H2O + O2  (cytosol)
   Genes: Escherichia_coli_O104_H4_str_LB226692__.RAST.CDS.3799 or Escherichia_coli_O104_H4_str_LB226692__.RAST.CDS.1194
   MetaNetX MNXR1045

Subsystem: ROS detoxification